Methionine Metabolism in an organism or community that the file does not name
Subsystem of target_model_Cluster25_nrps_ladderane_arylpolyene (kaist-sbml/gem), a genome-scale metabolic model of an organism or community that the file does not name. It holds 17 reactions and 16 genes.

- Hydrogen sulfide + O-Acetyl-L-homoserine <=> L-Homocysteine + H+ + Acetate in the cytoplasm. O-acetylhomoserine (thiol)-lyase, encoded by SAP1_RS36375 or SAP1_RS17170.
- O-Acetyl-L-homoserine + L-Cysteine <=> L-Cystathionine + Acetate + H+ in the cytoplasm. cystathionine gamma-synthase, encoded by SAP1_RS36375 or SAP1_RS17170.
- S-Adenosyl-L-homocysteine + H2O <=> L-Homocysteine + Adenosine in the cytoplasm. adenosylhomocysteinase, encoded by SAP1_RS26125.
- L-Homocysteine + S-Adenosyl-L-methionine => H+ + L-Methionine + S-Adenosyl-L-homocysteine in the cytoplasm. homocysteine S-methyltransferase (EC 2.1.1, 2.1.1.10), encoded by SAP1_RS11130.
- H2O + L-Methionine + ATP => Diphosphate + S-Adenosyl-L-methionine + Phosphate in the cytoplasm. methionine adenosyltransferase (EC 2.5.1.6), encoded by SAP1_RS35425.
- L-Homocysteine + 5-Methyltetrahydrofolate => 5,6,7,8-Tetrahydrofolate + H+ + L-Methionine in the cytoplasm. methionine synthase (EC 2.1.1.13), encoded by SAP1_RS34345.
- L-Homocysteine + 5-Methyltetrahydropteroyltri-L-glutamate => Tetrahydropteroyltri-L-glutamate + L-Methionine in the cytoplasm. 5-methyltetrahydropteroyltriglutamate-homocysteine S-methyltransferase (EC 2.1.1.14), encoded by SAP1_RS10795.
- L-Homoserine + Succinyl-CoA => O-Succinyl-L-homoserine + CoA in the cytoplasm. homoserine O-succinyltransferase (EC 2.3.1.46), no gene assigned.
- O-Succinyl-L-homoserine + L-Cysteine => L-Cystathionine + H+ + Succinate in the cytoplasm. O-succinylhomoserine lyase (L-cysteine) (EC 2.5.1.48), encoded by SAP1_RS36375 or SAP1_RS17170.
- O-Succinyl-L-homoserine + Hydrogen sulfide => L-Homocysteine + Succinate + H+ in the cytoplasm. O-succinylhomoserine lyase (H2S) (EC 2.5.1.-, 2.5.1.48), encoded by SAP1_RS36375 or SAP1_RS17170.
- H2O + O-Succinyl-L-homoserine => H+ + Succinate + Ammonium + 2-Oxobutanoate in the cytoplasm. O-succinylhomoserine lyase (elimination), encoded by SAP1_RS36375 or SAP1_RS17170.
- L-Methionine Sulfoxide + Reduced thioredoxin => Oxidized thioredoxin + L-Methionine + H2O in the cytoplasm. L-methionine-S-oxide reductase (EC 1.8.4.13, 1.8.4.14), encoded by (SAP1_RS37830 and SAP1_RS17180) or SAP1_RS22335 or SAP1_RS14660 or SAP1_RS22335 or SAP1_RS14660.
- L-methionine-R-sulfoxide + Reduced thioredoxin => Oxidized thioredoxin + H2O + L-Methionine in the cytoplasm. L-methionine-R-sulfoxide reductase (EC 1.8.4.14), encoded by (SAP1_RS37830 and SAP1_RS11600) or SAP1_RS22335 or SAP1_RS14660 or SAP1_RS22335 or SAP1_RS14660.
- S-Adenosylmethioninamine + Putrescine => H+ + Spermidine + 5-Methylthioadenosine in the cytoplasm. spermidine synthase (EC 2.5.1.16), encoded by SAP1_RS23425.
- Phosphate + 5-Methylthioadenosine => Adenine + 5-Methylthio-5-deoxy-D-ribose 1-phosphate in the cytoplasm. 5'-methylthioadenosine phosphorylase (EC 2.4.2.28), encoded by SAP1_RS19065.
- 5-Methylthio-5-deoxy-D-ribose 1-phosphate <=> 5-Methylthio-5-deoxy-D-ribulose 1-phosphate in the cytoplasm. 5-methylthioribose-1-phosphate isomerase (EC 5.3.1.23), encoded by SAP1_RS26185 or SAP1_RS34300.
- Spermidine + S-Adenosylmethioninamine => Spermine + 5-Methylthioadenosine + H+ in the cytoplasm. spermine synthase (EC 2.5.1.16, 2.5.1.22), encoded by SAP1_RS23425.